One subsystem of C_difficile_630 (cumbof/muODE), a genome-scale metabolic model of an organism or community that the file does not name: 5 reactions and 1 gene.

reaction | equation | compartment | EC | gene rule | PMID
GTP 7,8-8,9-dihydrolase | H2O + GTP → 2 H+ + Formate + 7,8-Dihydroneopterin 3'-triphosphate | cytosol | 3.5.4.16 | NC_009089_1_1494 | -
formamidopyrimidine nucleoside triphosphate amidohydrolase | H2O + Formamidopyrimidine nucleoside triphosphate ⇌ H+ + Formate + 2,5-Diaminopyrimidine nucleoside triphosphate | cytosol | 3.5.4.16 | NC_009089_1_1494 | -
2,5-Diaminopyrimidine nucleoside triphosphate mutase | 2,5-Diaminopyrimidine nucleoside triphosphate ⇌ 2,5-Diamino-6-(5'-triphosphoryl-3',4'-trihydroxy-2'-oxopentyl)- amino-4-oxopyrimidine | cytosol | 3.5.4.16 | NC_009089_1_1494 | -
2-Amino-4-hydroxy-6-(erythro-1,2,3-trihydroxypropyl) dihydropteridine triphosphate hydrolase | 2,5-Diamino-6-(5'-triphosphoryl-3',4'-trihydroxy-2'-oxopentyl)- amino-4-oxopyrimidine → H2O + 7,8-Dihydroneopterin 3'-triphosphate | cytosol | 3.5.4.16 | NC_009089_1_1494 | -
GTP 8,9-hydrolase | H2O + GTP → H+ + Formamidopyrimidine nucleoside triphosphate | cytosol | 3.5.4.16 | NC_009089_1_1494 | -

Subsystem: 6-hydroxymethyl-dihydropterin diphosphate biosynthesis IV (Plasmodium)